Fatty Acid Metabolism in an organism or community that the file does not name
Subsystem of SRR9220777.asm1 (Gibbons-Lab/2021_microbiome_course_data), a genome-scale metabolic model of an organism or community that the file does not name. It holds 48 reactions and 11 genes.
The model file names no subsystems; reactions are grouped by the subsystem or pathway that their identifiers have in BiGG, VMH, KEGG or MetaCyc, so a group may be only a fragment of its pathway.

1. Stearoyl CoA desaturase  n C180CoA   n C181CoA (DESAT18), EC 1.14.19.1
   H+ + NADPH + O2 + Stearoyl-CoA (n-C18:0CoA) => 2 H2O + NADP+ + Octadecenoyl-CoA (n-C18:1CoA)  (cytosol)

2. 3 hydroxyacyl CoA dehydratase  3 hydroxyphenylnonanoyl CoA (ECOAH17)
   H2O + Phenyl nona 2 enoyl CoA <=> 3 Hydroxyphenylnonanoyl CoA  (cytosol)

3. 3 hydroxyacyl CoA dehydrogenase  3 oxophenynonanoyl CoA (HACD13i)
   3 Hydroxyphenylnonanoyl CoA + NAD+ => 3 Oxophenylnonanoyl CoA + H+ + NADH  (cytosol)

4. 3 hydroxyacyl CoA dehydratase  3 hydroxyphenylheptanoyl CoA (ECOAH19)
   H2O + Phenyl hepta 2 enoyl CoA <=> 3 Hydroxyphenylheptanoyl CoA  (cytosol)

5. 3 hydroxyacyl CoA dehydrogenase  3 oxophenyheptanoyl CoA (HACD15i)
   3 Hydroxyphenylheptanoyl CoA + NAD+ => 3 Oxophenylheptanoyl CoA + H+ + NADH  (cytosol)

6. 3 hydroxyacyl CoA dehydratase  3 hydroxyphenylhexanoyl CoA (ECOAH20)
   H2O + Phenyl hexa 2 enoyl CoA <=> 3 Hydroxyphenylhexanoyl CoA  (cytosol)

7. 3 hydroxyacyl CoA dehydrogenase  3 oxophenyhexanoyl CoA (HACD16i)
   3 Hydroxyphenylhexanoyl CoA + NAD+ => 3 Oxophenylhexanoyl CoA + H+ + NADH  (cytosol)

8. 3 hydroxyacyl CoA dehydratase  3 hydroxyphenylpentanoyl CoA (ECOAH21)
   H2O + Phenyl pent 2 enoyl CoA <=> 3 Hydroxyphenylpentanoyl CoA  (cytosol)

9. 3 hydroxyacyl CoA dehydrogenase  3 oxophenypentanoyl CoA (HACD17i)
   3 Hydroxyphenylpentanoyl CoA + NAD+ => 3 Oxophenylpentanoyl CoA + H+ + NADH  (cytosol)

10. 3 hydroxyacyl CoA dehydratase  3 hydroxyphenylbutyryl CoA (ECOAH22)
   H2O + 4 Phenyl but 2 enoyl CoA <=> 3 Hydroxyphenylbutanoyl CoA  (cytosol)

11. 3 hydroxyacyl CoA dehydrogenase  3 oxophenybutyryl CoA (HACD18i)
   3 Hydroxyphenylbutanoyl CoA + NAD+ => 3 Oxophenylbutanoyl CoA + H+ + NADH  (cytosol)

12. 3 hydroxyacyl CoA dehydratase  3 hydroxy 6 acetylthiohexanoyl CoA (ECOAH23)
   6 acetylthiohex 2 enoyl CoA + H2O <=> 3 Hydroxy 6 acetylthiohexanoyl CoA  (cytosol)

13. 3 hydroxyacyl CoA dehydrogenase  3 oxo 6acetylthiohexanoyl CoA (HACD19i)
   3 Hydroxy 6 acetylthiohexanoyl CoA + NAD+ => 3 Oxo 6 acetylthiohexanoyl CoA + H+ + NADH  (cytosol)

14. 3 hydroxyacyl CoA dehydratase  3 hydroxy  5Z  dodedecenyl CoA (ECOAH28)
   S 3 hydroxy 5Z dodedecenyl CoA <=> Trans cis dodedeca 2 5 dienoyl CoA + H2O  (cytosol)

15. Acyl CoA dehydrogenase  cis dodedec 5 enoyl CoA  C121d5 (ACOAD25f)
   Cis dodedec 5 enoyl CoA + FAD + H+ <=> Trans cis dodedeca 2 5 dienoyl CoA + FADH2  (cytosol)

16. 3 hydroxyacyl CoA dehydratase  3 hydroxy  5Z 8Z  tetradec dienyl CoA (ECOAH36)
   S 3 hydroxy 5Z 8Z tetradecedienyl CoA <=> H2O + Trans cis cis tetradec 2 5 8 trienoyl CoA  (cytosol)

17. Linoleoyl-CoA hydrolase (18:2(9Z,12Z)) (FACOAE1829Z12Z), EC 3.1.2.2
   H2O + Linoleic coenzyme A => CoA + H+ + Linoleic acid (all cis C18:2) n-6  (cytosol)
   Genes: k141_21_47

18. Fatty acid  CoA ligase  tetradecenoate (FACOAL141), EC 6.2.1.3
   ATP + CoA + Tetradecenoate (n-C14:1) => AMP + Diphosphate + Tetradecenoyl-CoA (n-C14:1CoA)  (cytosol)
   Genes: k141_13_32 or k141_15_183 or k141_15_244 or k141_15_69

19. Acyl CoA dehydrogenase  cis tetradec 7 enoyl CoA (ACOAD24f)
   FAD + Tetradecenoyl-CoA (n-C14:1CoA) <=> FADH2 + Trans cis tetradeca 2 7 dienoyl CoA  (cytosol)

20. Fatty acid  CoA ligase  hexanoate (FACOAL60i)
   ATP + CoA + Hexanoate (n-C6:0) => AMP + Hexanoyl-CoA (n-C6:0CoA) + Diphosphate  (cytosol)

21. 3 hydroxyacyl CoA dehydrogenase  3 oxo  5Z  dodedecenyl CoA (HACD23i)
   S 3 hydroxy 5Z dodedecenyl CoA + NAD+ => 3 oxo 5Z dodedecenyl CoA + H+ + NADH  (cytosol)

22. 3 hydroxyacyl CoA dehydrogenase  3 oxo  5Z 8Z  tetradec dienyl CoA (HACD31i)
   S 3 hydroxy 5Z 8Z tetradecedienyl CoA + NAD+ => 3 oxo 5Z 8Z tetradec dienyl CoA + H+ + NADH  (cytosol)

23. Palmitoyl Coenzyme A Hydrolase (HMR_0260)
   H2O + Vaccenyl coenzyme A => CoA + H+ + Vaccenic acid  (cytosol)
   Genes: k141_21_47

24. Acetyl CoA C acyltransferase  3 oxoheptaryl CoA (KAT10)
   3 oxoheptanoyl CoA + CoA => Acetyl-CoA + Pentanoyl-CoA  (cytosol)

25. Fatty acid synthase  n C80   lumped reaction (FAS80_L), EC 2.3.1.85
   Acetyl-CoA + 8 H+ + 3 Malonyl CoA + 6 NADPH => 3 CO2 + 4 CoA + 2 H2O + 6 NADP+ + Octanoate (n-C8:0)  (cytosol)
   Genes: k141_21_210 or (k141_12_11 and k141_21_210)

26. Fatty acid synthase  n C100 (FAS100), EC 2.3.1.85
   3 H+ + Malonyl CoA + 2 NADPH + Octanoate (n-C8:0) => CO2 + CoA + Decanoate (n-C10:0) + H2O + 2 NADP+  (cytosol)
   Genes: k141_21_210 or (k141_12_11 and k141_21_210)

27. Fatty acid synthase  n C120 (FAS120), EC 2.3.1.85
   Decanoate (n-C10:0) + 3 H+ + Malonyl CoA + 2 NADPH => CO2 + CoA + Dodecanoate (n-C12:0) + H2O + 2 NADP+  (cytosol)
   Genes: k141_21_210 or (k141_12_11 and k141_21_210)

28. Fatty acid synthase  n C140 (FAS140), EC 2.3.1.85
   Dodecanoate (n-C12:0) + 3 H+ + Malonyl CoA + 2 NADPH => CO2 + CoA + H2O + 2 NADP+ + Tetradecanoate (n-C14:0)  (cytosol)
   Genes: k141_21_210 or (k141_12_11 and k141_21_210)

29. Fatty acid synthase  n C160 (FAS160), EC 2.3.1.85
   3 H+ + Malonyl CoA + 2 NADPH + Tetradecanoate (n-C14:0) => CO2 + CoA + H2O + Hexadecanoate (n-C16:0) + 2 NADP+  (cytosol)
   Genes: k141_21_210 or (k141_12_11 and k141_21_210)

30. Fatty acid synthase  n C180 (FAS180), EC 2.3.1.85
   3 H+ + Hexadecanoate (n-C16:0) + Malonyl CoA + 2 NADPH => CO2 + CoA + H2O + 2 NADP+ + Octadecanoate (n-C18:0)  (cytosol)
   Genes: k141_21_210 or (k141_12_11 and k141_21_210)

31. Fatty acid synthase  n C181 (FAS181)
   4 H+ + Hexadecanoate (n-C16:0) + Malonyl CoA + 3 NADPH + O2 => CO2 + CoA + 3 H2O + 3 NADP+ + Octadecenoate (n-C18:1)  (cytosol)
   Genes: k141_12_11 and k141_21_210

32. Fatty acid synthase  n C161 (FAS161)
   4 H+ + Malonyl CoA + 3 NADPH + O2 + Tetradecanoate (n-C14:0) => CO2 + CoA + 3 H2O + Hexadecenoate (n-C16:1) + 3 NADP+  (cytosol)
   Genes: k141_12_11 and k141_21_210

33. Long-Chain-Fatty-Acid Coenzyme A Ligase (HMR_0188)
   ATP + CoA + Dodecanoate (n-C12:0) => AMP + Dodecanoyl-CoA (n-C12:0CoA) + Diphosphate  (cytosol)
   Genes: k141_13_32 or k141_15_244 or k141_15_69

34. Acetyl CoA C acyltransferase  3 oxononaryl CoA (KAT11)
   3 Oxononanoyl CoA + CoA => Acetyl-CoA + Heptanoyl-COA  (cytosol)

35. Acyl CoA dehydrogenase  heptanoyl CoA (ACOAD10f)
   FAD + Heptanoyl-COA + 2 H+ <=> FADH2 + Hep 2 enoyl CoA  (cytosol)

36. Fatty acid CoA thioesterase  heptanoate (FACOAE70)
   H2O + Heptanoyl-COA => CoA + H+ + Heptanoate  (cytosol)
   Genes: k141_21_47

37. Acyl-CoA synthetase (7:0) (FACOAL_70_c)
   ATP + CoA + Heptanoate => AMP + Heptanoyl-COA + Diphosphate  (cytosol)
   Genes: k141_15_183 or k141_2_4

38. Acetyl CoA C acyltransferase  3 oxophenyldecanoyl CoA (KAT12)
   3 Oxophenyldecanoyl CoA + CoA => Acetyl-CoA + Phenyl Octanoyl CoA Phe C80CoA  (cytosol)

39. Acyl CoA dehydrogenase  Phenyloctanoyl CoA (ACOAD14f)
   FAD + Phenyl Octanoyl CoA Phe C80CoA + 2 H+ <=> FADH2 + Phenyl octa 2 enoyl CoA  (cytosol)

40. 3 hydroxyacyl CoA dehydratase  3 hydroxyphenyloctanoyl CoA (ECOAH18)
   H2O + Phenyl octa 2 enoyl CoA <=> 3 Hydroxyphenyloctanoyl CoA  (cytosol)

41. 3 hydroxyacyl CoA dehydrogenase  3 oxophenyoctanoyl CoA (HACD14i)
   3 Hydroxyphenyloctanoyl CoA + NAD+ => 3 Oxophenyloctanoyl CoA + H+ + NADH  (cytosol)

42. Acetyl CoA C acyltransferase  cis dodedec 5 enoyl CoA  C121d5 (KAT22)
   3 oxo 7Z tetradecenyl CoA + CoA => Acetyl-CoA + Cis dodedec 5 enoyl CoA  (cytosol)

43. Acetyl CoA C acyltransferase  cis dodedec 3 enoyl CoA  C121d3 (KAT26)
   3 oxo 5Z tetradecenyl CoA + CoA => Acetyl-CoA + Cis dodedec 3 enoyl CoAdodedecenoyl CoA n C121d3CoA  (cytosol)

44. Dodecenyl coa cis trans isomerization  cis dodec 3 enoyl CoA (23CTI2)
   Cis dodedec 3 enoyl CoAdodedecenoyl CoA n C121d3CoA => Trans-Dodec-2-enoyl-CoA  (cytosol)

45. Acetyl CoA C acyltransferase  4 cis decenoyl CoA (KAT32)
   3 oxo 6Z dodedecenyl CoA + CoA => Acetyl-CoA + 4 cis decenoyl CoA  (cytosol)

46. Acyl CoA dehydrogenase  4 cis decenoyl CoA (ACOAD34f)
   4 cis decenoyl CoA + FAD + 2 H+ <=> 2 trans 4 cis decadienoyl CoA + FADH2  (cytosol)

47. 2 4 dienoyl CoA reductase (24DECOAR)
   2 trans 4 cis decadienoyl CoA + H+ + NADPH => Trans-Dec-2-enoyl-CoA + NADP+  (cytosol)
   Genes: k141_18_38

48. Malonyl-CoA Decarboxylase cytoplasmic (MCD), EC 4.1.1.9
   H+ + Malonyl CoA => Acetyl-CoA + CO2  (cytosol)
   Genes: k141_21_211 and k141_21_212

Genes: k141_18_38, k141_21_47, k141_13_32, k141_15_183, k141_15_244, k141_15_69, k141_2_4, k141_21_210, k141_12_11, k141_21_211, k141_21_212